AGORA2 Escherichia coli Nissle 1917: genome-scale metabolic model of Escherichia coli Nissle 1917 (version 2.01)
AGORA2 reconstructs the metabolism of human-associated microbes: drafts from KBase/ModelSEED refined with the DEMETER pipeline (Heinken et al. 2023, PMID 36658342).

The model has 3555 reactions, 3095 metabolites and 1456 genes. Metabolites by compartment: cytosol 1993, extracellular space 551, periplasm 551.

Subsystems (reactions, genes):
- Transport, periplasmatic: 1137, 0
- Exchange/demand reaction: 571, 117
- Glycerophospholipid metabolism: 204, 81
- Drug metabolism: 182, 4
- Fatty acid synthesis: 133, 13
- Nucleotide interconversion: 86, 76
- Arginine and proline metabolism: 47, 78
- Cell wall biosynthesis: 39, 36
- Reactions with no subsystem: 39, 18
- Glycolysis/gluconeogenesis: 36, 68
- Pyruvate metabolism: 34, 82
- Xenobiotics metabolism: 34, 40
- Valine, leucine, and isoleucine metabolism: 31, 39
- Lipopolysaccharide biosynthesis: 31, 33
- Pentose and glucuronate interconversions: 30, 65
- Pentose phosphate pathway: 30, 43
- Methionine and cysteine metabolism: 30, 43
- Folate metabolism: 29, 32
- Fructose and mannose metabolism: 29, 65
- Ubiquinone and other terpenoid-quinone biosynthesis: 28, 18
- Citric acid cycle: 26, 47
- Starch and sucrose metabolism: 26, 28
- Flavonoid, isoflavonoid, and polyphenol metabolism: 23, 22
- Glycine, serine, alanine, and threonine metabolism: 23, 41
- Pyrimidine synthesis: 23, 21
- Fatty acid oxidation: 22, 23
- Lysine metabolism: 21, 23
- Glyoxylate and dicarboxylate metabolism: 20, 41
- Vitamin B12 metabolism: 20, 13
- NAD metabolism: 20, 31
- Terpenoid backbone biosynthesis: 20, 15
- Phenylalanine metabolism: 20, 28
- Biotin metabolism: 19, 13
- Tryptophan metabolism: 18, 29
- Aminosugar metabolism: 18, 35
- Peptide metabolism: 18, 10
- Purine catabolism: 17, 28
- Pyrimidine catabolism: 16, 23
- Propanoate metabolism: 16, 34
- Miscellaneous: 16, 27
- Vitamin B2 metabolism: 16, 23
- Histidine metabolism: 16, 19
- Vitamin B6 metabolism: 15, 22
- Sulfur metabolism: 15, 24
- Thiamine metabolism: 15, 23
- Galactose metabolism: 15, 24
- CoA synthesis: 13, 11
- Sphingolipid metabolism: 13, 8
- Glutathione metabolism: 12, 24
- Glutamate metabolism: 12, 21
- Purine synthesis: 12, 13
- Alanine and aspartate metabolism: 12, 19
- Butanoate metabolism: 11, 12
- Tyrosine metabolism: 9, 21
- Heme synthesis: 9, 11
- Inositol phosphate metabolism: 9, 7
- Ascorbate and aldarate metabolism: 8, 9
- Beta-alanine metabolism: 8, 21
- Urea cycle: 8, 18
- N-glycan degradation: 7, 8
- Bile acid metabolism: 6, 1
- Nucleotide sugar metabolism: 6, 19
- Others: 6, 8
- Methane metabolism: 5, 6
- Plant polysaccharide degradation: 5, 5
- Cholesterol metabolism: 5, 5
- O-glycan degradation: 5, 3
- Unassigned: 5, 8
- Aminobenzoate degradation: 4, 6
- Nucleotide salvage pathway: 4, 6
- Phenylpropanoid biosynthesis: 4, 2
- Squalene and cholesterol synthesis: 4, 7
- Primary amine metabolism: 4, 6
- Geraniol degradation: 4, 10
- Nitrogen metabolism: 4, 4
- Vitamin A metabolism: 4, 13
- Zeatin biosynthesis: 3, 4
- Fluorobenzoate degradation: 3, 1
- Benzoate degradation: 3, 2
- Steroid metabolism: 3, 4
- Tetrahydrobiopterin metabolism: 3, 2
- Fatty acid biosynthesis: 3, 1
- Taurine and hypotaurine metabolism: 3, 7
- ROS detoxification: 3, 8
- Toluene degradation: 2, 2
- Atrazine degradation: 2, 2
- Oxidative phosphorylation: 2, 3
- Biosynthesis of siderophore group nonribosomal peptides: 2, 5
- Diterpenoid biosynthesis: 2, 1
- tRNA Charging: 2, 4
- Bile acid synthesis: 2, 11
- Histone phosphorylation: 2, 5
- Limonene and pinene degradation: 2, 3
- Naphthalene degradation: 2, 5
- CoA catabolism: 2, 3
- Isoquinoline alkaloid biosynthesis: 2, 2
- Selenoamino acid metabolism: 2, 7
- Carbon fixation pathways in prokaryotes: 1, 4
- Glycine, serine and threonine metabolism: 1, 1
- Ether lipid metabolism: 1, 1
- Transport, extracellular: 1, 0
- C5-branched dibasic acid metabolism: 1, 2
- Nicotine degradation: 1, 1
- Heparan sulfate degradation: 1, 1
- Glycosphingolipid metabolism: 1, 2
- Arachidonic acid metabolism: 1, 2
- D-Arginine and D-ornithine metabolism: 1, 1
- Cyanoamino acid metabolism: 1, 2
- Lipoate metabolism: 1, 2
- Carbon fixation in photosynthetic organisms: 1, 1